Cardiolipin Biosynthesis CL(i-12:0/a-17:0/18:2(9Z,11Z)/i-12:0) (SMP0050097, PW051005)

Organism: Homo sapiens
Category: Disease

Steps
1. NADH + Dihydroxyacetone phosphate + Hydrogen Ion => NAD + Glycerol 3-phosphate; enzyme: Glycerol-3-phosphate dehydrogenase [NAD(+)], cytoplasmic (GPD1)
2. Isododecanoyl-CoA + Glycerol 3-phosphate => Coenzyme A + LPA(i-12:0/0:0); enzyme: Glycerol-3-phosphate acyltransferase 1, mitochondrial (GPAM)
3. LPA(i-12:0/0:0) + Anteisoheptadecanoyl-CoA => Coenzyme A + PA(i-12:0/a-17:0); enzyme: 1-acyl-sn-glycerol-3-phosphate acyltransferase epsilon (AGPAT5)
4. Cytidine triphosphate + PA(i-12:0/a-17:0) => CDP-DG(i-12:0/a-17:0) + Pyrophosphate; enzyme: Phosphatidate cytidylyltransferase 2 (CDS2); EC 2.7.7.41
5. CDP-DG(i-12:0/a-17:0) + Glycerol 3-phosphate => Cytidine monophosphate + PGP(i-12:0/a-17:0); enzyme: CDP-diacylglycerol--glycerol-3-phosphate 3-phosphatidyltransferase, mitochondrial (PGS1); EC 2.7.8.5
6. Water + PGP(i-12:0/a-17:0) => Phosphate + PG(i-12:0/a-17:0); enzyme: Phosphatidylglycerophosphatase and protein-tyrosine phosphatase 1 (PTPMT1)
7. CDP-DG(18:2(9Z,11Z)/i-12:0) + PG(i-12:0/a-17:0) => Cytidine monophosphate + CL(i-12:0/a-17:0/18:2(9Z,11Z)/i-12:0); enzyme: Cardiolipin synthase (CRLS1)

Linked pathways
Glycolysis via Dihydroxyacetone phosphate

Proteins
Phosphatidate cytidylyltransferase 2 (CDS2, O95674); Cardiolipin synthase (CRLS1, Q9UJA2); CDP-diacylglycerol--glycerol-3-phosphate 3-phosphatidyltransferase, mitochondrial (PGS1, Q32NB8); Glycerol-3-phosphate acyltransferase 1, mitochondrial (GPAM, Q9HCL2); Glycerol-3-phosphate dehydrogenase [NAD(+)], cytoplasmic (GPD1, P21695); Phosphatidylglycerophosphatase and protein-tyrosine phosphatase 1 (PTPMT1, Q8WUK0); 1-acyl-sn-glycerol-3-phosphate acyltransferase epsilon (AGPAT5, Q9NUQ2)

Metabolites
Anteisoheptadecanoyl-CoA; CDP-DG(18:2(9Z,11Z)/i-12:0); CDP-DG(i-12:0/a-17:0); CL(i-12:0/a-17:0/18:2(9Z,11Z)/i-12:0); Coenzyme A; Cytidine monophosphate; Cytidine triphosphate; Dihydroxyacetone phosphate; Glycerol 3-phosphate; Hydrogen Ion; Isododecanoyl-CoA; LPA(i-12:0/0:0); NAD; NADH; PA(i-12:0/a-17:0); PG(i-12:0/a-17:0); PGP(i-12:0/a-17:0); Phosphate; Pyrophosphate; Water

Description
Cardiolipin (CL) is an important component of the inner mitochondrial membrane where it constitutes about 20% of the total lipid composition. It is essential for the optimal function of numerous enzymes that are involved in mitochondrial energy metabolism. (Wikipedia) Cardiolipin biosynthesis occurs mainly in the mitochondria, but there also exists an alternative synthesis route for CDP-diacylglycerol that takes place in the endoplasmic reticulum. This second route may supplement this pathway. All membrane-localized enzymes are coloured dark green in the image. First, dihydroxyacetone phosphate (or glycerone phosphate) from glycolysis is used by the cytosolic enzyme glycerol-3-phosphate dehydrogenase [NAD(+)] to synthesize sn-glycerol 3-phosphate. Second, the mitochondrial outer membrane enzyme glycerol-3-phosphate acyltransferase esterifies an acyl-group to the sn-1 position of sn-glycerol 3-phosphate to form 1-acyl-sn-glycerol 3-phosphate (lysophosphatidic acid or LPA). Third, the enzyme 1-acyl-sn-glycerol-3-phosphate acyltransferase converts LPA into phosphatidic acid (PA or 1,2-diacyl-sn-glycerol 3-phosphate) by esterifying an acyl-group to the sn-2 position of the glycerol backbone. PA is then transferred to the inner mitochondrial membrane to continue cardiolipin synthesis. Fourth, magnesium-dependent phosphatidate cytidylyltransferase catalyzes the conversion of PA into CDP-diacylglycerol. Fifth, CDP-diacylglycerol--glycerol-3-phosphate 3-phosphatidyltransferase synthesizes phosphatidylglycerophosphate (PGP). Sixth, phosphatidylglycerophosphatase and protein-tyrosine phosphatase dephosphorylates PGP to form phosphatidylglycerol (PG). Last, cardiolipin synthase catalyzes the synthesis of cardiolipin by transferring a phosphatidyl group from a second CDP-diacylglycerol to PG. It requires a divalent metal cation cofactor. Newly synthesized cardiolipins undergo remodeling, a process carried out by the enzyme tafazzin. A mutated tafazzin gene disrupts this post-synthetic remodeling and causes Barth syndrome (BTHS), an X-linked human disease (PMID: 16973164). BTHS patients seem to lack acyl specificity and consequently, many potential cardiolipin species can exist (PMID: 16226238).

References
PMID 16678169, PMID 21173190, PMID 22409430, PMID 18238778, PMID 16460752, PMID 24549054, PMID 7772607, PMID 14702039, PMID 17974005